One subsystem of Path2Models BMID000000141519, a genome-scale metabolic model of Escherichia coli O103:H2 (strain 12009 / EHEC): 2 reactions and 2 genes.
The model assigns no subsystems; reactions are grouped by the KEGG pathway of their KEGG reaction, so a group may be only a fragment of its pathway. Arrows are two-way because the pipeline did not curate directions.

- H2O + penicillin ⇌ 6-aminopenicillanic acid zwitterion + fatty acid anion in the intracellular. Penicillin amidohydrolase (EC 3.5.1.11), encoded by ECO103_5123. KEGG R02170.
- H2O + penicillin ⇌ penicilloic acid in the intracellular. Penicillin hydrolase (EC 3.5.2.6), encoded by ECO103_4948. KEGG R06363.

Subsystem: Penicillin and cephalosporin biosynthesis